Pathway: Microbial metabolism in diverse environments - Klebsiella variicola DSM 15968 (part 2 of 3)
KEGG pathway kvq01120
Organism: Klebsiella variicola DSM 15968 (Prokaryotes > Bacteria > Enterobacteria > Klebsiella)
Genes are placed on KEGG's reference pathway by orthology. The organism may not use every step.

Xylene degradation, xylene => methylbenzoate (module M00537, partly present):
7. New starting compound: m-Xylene <=> 3-Methylbenzyl alcohol. Reaction R05443. No gene is listed for this step.
8. 3-Methylbenzyl alcohol <=> 3-Methylbenzaldehyde. 3-Methylbenzyl alcohol + NAD+ <=> 3-Methylbenzaldehyde + NADH + H+ (R05347, EC 1.1.1.90). Catalysed by aryl-alcohol dehydrogenase: SP68_03250.
9. 3-Methylbenzaldehyde <=> m-Methylbenzoate. 3-Methylbenzaldehyde + NADP+ + H2O <=> m-Methylbenzoate + NADPH + H+ (R05664, EC 1.2.1.28). Catalysed by benzaldehyde dehydrogenase (NAD): SP68_03130.

Methylcitrate cycle (module M00982, partly present):
1. Oxaloacetate + Propanoyl-CoA <=> 2-Methylcitrate. Reaction R00931. No gene is listed for this step.
2. 2-Methylcitrate <=> 2-Methyl-trans-aconitate. Reaction R11263. No gene is listed for this step.
3. 2-Methyl-trans-aconitate <=> (Z)-But-2-ene-1,2,3-tricarboxylate. Reaction R11264. No gene is listed for this step.
4. (Z)-But-2-ene-1,2,3-tricarboxylate <=> (2S,3R)-3-Hydroxybutane-1,2,3-tricarboxylate. (2S,3R)-3-Hydroxybutane-1,2,3-tricarboxylate <=> (Z)-But-2-ene-1,2,3-tricarboxylate + H2O (R04425, EC 4.2.1.99). Catalysed by aconitate hydratase 2 / 2-methylisocitrate dehydratase: SP68_19085; aconitate hydratase A / 2-methylisocitrate dehydratase: SP68_25390.
5. (2S,3R)-3-Hydroxybutane-1,2,3-tricarboxylate <=> Succinate. (2S,3R)-3-Hydroxybutane-1,2,3-tricarboxylate <=> Pyruvate + Succinate (R00409, EC 4.1.3.30). Catalysed by isocitrate/methylisocitrate lyase: SP68_16100.
6. Succinate <=> Fumarate. Reaction R02164 (SP68_22215, SP68_22220, sdhC, SP68_22210, SP68_16870, SP68_16865, SP68_16860, SP68_16855), as in step 6 of module M00173.
7. Fumarate <=> (S)-Malate. Reaction R01082 (SP68_04290, SP68_00985, SP68_01140, SP68_00990), as in step 5 of module M00173.
8. (S)-Malate <=> Oxaloacetate. Reaction R00342 (SP68_12375), as in step 2 of module M00168. Alternatively: (S)-Malate + Quinone <=> Oxaloacetate + Hydroquinone (R00361, EC 1.1.5.4). Catalysed by malate dehydrogenase (quinone): SP68_01175, SP68_07200.

Ectoine biosynthesis, aspartate => ectoine (module M00033, partly present):
1. L-Aspartate <=> 4-Phospho-L-aspartate. ATP + L-Aspartate <=> ADP + 4-Phospho-L-aspartate (R00480, EC 2.7.2.4). Catalysed by aspartate kinase: SP68_16190; bifunctional aspartokinase / homoserine dehydrogenase 1: SP68_18445; bifunctional aspartokinase / homoserine dehydrogenase 2: SP68_15310.
2. 4-Phospho-L-aspartate <=> L-Aspartate 4-semialdehyde. L-Aspartate 4-semialdehyde + Orthophosphate + NADP+ <=> 4-Phospho-L-aspartate + NADPH + H+ (R02291, EC 1.2.1.11). Catalysed by aspartate-semialdehyde dehydrogenase: SP68_02370, SP68_13145.
3. L-Aspartate 4-semialdehyde <=> L-2,4-Diaminobutanoate. L-Glutamate + L-Aspartate 4-semialdehyde <=> 2-Oxoglutarate + L-2,4-Diaminobutanoate (R06977, EC 2.6.1.76). Catalysed by diaminobutyrate-2-oxoglutarate transaminase: SP68_02585.
4. L-2,4-Diaminobutanoate <=> N(gamma)-Acetyldiaminobutyrate. Reaction R06978. No gene is listed for this step.
5. N(gamma)-Acetyldiaminobutyrate <=> Ectoine. Reaction R06979. No gene is listed for this step.

Toluene degradation, toluene => benzoate (module M00538, partly present):
1. Toluene <=> Benzyl alcohol. Reaction R02550. No gene is listed for this step.
2. Benzyl alcohol <=> Benzaldehyde. Benzyl alcohol + NAD+ <=> Benzaldehyde + NADH + H+ (R01763, EC 1.1.1.90). Catalysed by aryl-alcohol dehydrogenase: SP68_03250.
3. Benzaldehyde <=> Benzoate. Benzaldehyde + NAD+ + H2O <=> Benzoate + NADH + H+ (R01419, EC 1.2.1.28). Catalysed by benzaldehyde dehydrogenase (NAD): SP68_03130.

Further reactions:
Acetyl-CoA <=> Malonyl-CoA. ATP + Acetyl-CoA + HCO3- <=> ADP + Orthophosphate + Malonyl-CoA (R00742, EC 6.4.1.2). Catalysed by acetyl-CoA carboxylase, biotin carboxylase subunit: SP68_12485; acetyl-CoA carboxylase carboxyl transferase subunit alpha: SP68_19460; acetyl-CoA carboxylase carboxyl transferase subunit beta: SP68_07580; acetyl-CoA carboxylase biotin carboxyl carrier protein: SP68_12480.
3-Hydroxypropionyl-CoA <=> Propenoyl-CoA. 3-Hydroxypropionyl-CoA <=> Propenoyl-CoA + H2O (R03045, EC 4.2.1.17). Catalysed by enoyl-CoA hydratase: SP68_00735; 3-hydroxyacyl-CoA dehydrogenase / enoyl-CoA hydratase / 3-hydroxybutyryl-CoA epimerase: SP68_07690; 3-hydroxyacyl-CoA dehydrogenase / enoyl-CoA hydratase / 3-hydroxybutyryl-CoA epimerase / enoyl-CoA isomerase: SP68_15825.
Propenoyl-CoA <=> Propanoyl-CoA. Propanoyl-CoA + NADP+ <=> Propenoyl-CoA + NADPH + H+ (R00919, EC 1.3.1.-). Catalysed by acrylyl-CoA reductase (NADPH): SP68_06090.
2-Hydroxymuconate <=> gamma-Oxalocrotonate (R03966, EC 5.3.2.6). Catalysed by 4-oxalocrotonate tautomerase: SP68_02985, SP68_03840.
2-Hydroxy-5-methyl-cis,cis-muconate <=> 2-Oxo-5-methyl-cis-muconate (R05389, EC 5.3.2.6). Catalysed by 4-oxalocrotonate tautomerase: SP68_02985, SP68_03840.
Oxaloacetate + Acetyl-CoA <=> Citrate. Citrate + CoA <=> Acetyl-CoA + H2O + Oxaloacetate (R00351, EC 2.3.3.1). Catalysed by citrate synthase: SP68_20930, SP68_22200.
Isocitrate <=> Oxalosuccinate. Isocitrate + NADP+ <=> Oxalosuccinate + NADPH + H+ (R01899, EC 1.1.1.42). Catalysed by isocitrate dehydrogenase: SP68_24265.
Oxalosuccinate <=> 2-Oxoglutarate. Oxalosuccinate <=> 2-Oxoglutarate + CO2 (R00268, EC 1.1.1.42). Catalysed by isocitrate dehydrogenase: SP68_24265.
2-Oxoglutarate <=> L-Glutamate. L-Glutamate + NADP+ + H2O <=> 2-Oxoglutarate + Ammonia + NADPH + H+ (R00248, EC 1.4.1.13, 1.4.1.3, 1.4.1.4). Catalysed by glutamate dehydrogenase (NAD(P)+): SP68_00865; glutamate dehydrogenase (NADP+): SP68_25070; glutamate synthase (NADPH) large chain: SP68_12275; glutamate synthase (NADPH) small chain: SP68_12280.
L-Lysine <=> D-Lysine (R00460, EC 5.1.1.10). Catalysed by amino-acid racemase: SP68_10400.
Delta1-Piperideine-2-carboxylate <=> L-Pipecolate. L-Pipecolate + NADP+ <=> Delta1-Piperideine-2-carboxylate + NADPH + H+ (R02203, EC 1.5.1.21). Catalysed by delta1-piperideine-2-carboxylate reductase: SP68_18135.
2-Oxoadipate <=> (R)-2-Hydroxyglutarate. 2-Oxoadipate + Oxygen <=> (R)-2-Hydroxyglutarate + CO2 (R13011, EC 1.13.11.93). Catalysed by 2-oxoadipate dioxygenase/decarboxylase: SP68_03260.
(R)-2-Hydroxyglutarate <=> 2-Oxoglutarate (R13036, EC 1.1.-.-). Catalysed by (R)-2-hydroxyglutarate dehydrogenase: SP68_04420.
Acetate <=> Acetyl-CoA. ATP + Acetate + CoA <=> AMP + Diphosphate + Acetyl-CoA (R00235, EC 6.2.1.1). Catalysed by acetyl-CoA synthetase: SP68_16510.
CO2 <=> Formate. CO2 + Hydrogen <=> Formate (R12754, EC 1.17.98.5). Catalysed by formate dehydrogenase (hydrogenase) / hydrogen-dependent carbon dioxide reductase: SP68_04055, SP68_16525, SP68_16530.
10-Formyltetrahydrofolate <=> 5,10-Methenyltetrahydrofolate. 5,10-Methenyltetrahydrofolate + H2O <=> 10-Formyltetrahydrofolate + H+ (R01655, EC 3.5.4.9). Catalysed by methylenetetrahydrofolate dehydrogenase (NADP+) / methenyltetrahydrofolate cyclohydrolase: SP68_20895.
5,10-Methenyltetrahydrofolate <=> 5,10-Methylenetetrahydrofolate. 5,10-Methylenetetrahydrofolate + NADP+ <=> 5,10-Methenyltetrahydrofolate + NADPH (R01220, EC 1.5.1.5). Catalysed by methylenetetrahydrofolate dehydrogenase (NADP+) / methenyltetrahydrofolate cyclohydrolase: SP68_20895.
5,10-Methylenetetrahydrofolate <=> 5-Methyltetrahydrofolate. 5-Methyltetrahydrofolate + NAD+ <=> 5,10-Methylenetetrahydrofolate + NADH + H+ (R07168, EC 1.5.1.54). Catalysed by methylenetetrahydrofolate reductase (NADH): SP68_15325.
(2R)-3-Sulfolactate <=> 3-Sulfopyruvate. (2R)-3-Sulfolactate + NAD+ <=> 3-Sulfopyruvate + NADH + H+ (R07136, EC 1.1.1.37). Catalysed by malate dehydrogenase: SP68_12375.
D-Galactonate <=> 2-Dehydro-3-deoxy-D-galactonate. D-Galactonate <=> 2-Dehydro-3-deoxy-D-galactonate + H2O (R03033, EC 4.2.1.6). Catalysed by galactonate dehydratase: SP68_04975.
3-Oxopropanoate <=> Acetyl-CoA. 3-Oxopropanoate + CoA + NAD+ <=> Acetyl-CoA + CO2 + NADH + H+ (R00705, EC 1.2.1.18, 1.2.1.27). Catalysed by malonate-semialdehyde dehydrogenase (acetylating) / methylmalonate-semialdehyde dehydrogenase: SP68_17440.
3-Oxopropanoate <=> Acetyl-CoA. 3-Oxopropanoate + CoA + NADP+ <=> Acetyl-CoA + CO2 + NADPH + H+ (R00706, EC 1.2.1.18). Catalysed by malonate-semialdehyde dehydrogenase (acetylating) / methylmalonate-semialdehyde dehydrogenase: SP68_17440.
D-Fructose 6-phosphate <=> D-Fructose 1,6-bisphosphate. ATP + D-Fructose 6-phosphate <=> ADP + D-Fructose 1,6-bisphosphate (R00756, EC 2.7.1.11). Catalysed by 6-phosphofructokinase 1: SP68_15080, SP68_15255; 6-phosphofructokinase 2: SP68_04545.
6-Phospho-D-gluconate <=> 2-Dehydro-3-deoxy-6-phospho-D-gluconate. 6-Phospho-D-gluconate <=> 2-Dehydro-3-deoxy-6-phospho-D-gluconate + H2O (R02036, EC 4.2.1.12). Catalysed by phosphogluconate dehydratase: SP68_05525.
Oxaloacetate <=> Phosphoenolpyruvate. ATP + Oxaloacetate <=> ADP + Phosphoenolpyruvate + CO2 (R00341, EC 4.1.1.49). Catalysed by phosphoenolpyruvate carboxykinase (ATP): SP68_05035, SP68_13010.
(S)-Malate <=> Pyruvate + CO2. (S)-Malate + NADP+ <=> Pyruvate + CO2 + NADPH + H+ (R00216, EC 1.1.1.40). Catalysed by malate dehydrogenase (oxaloacetate-decarboxylating)(NADP+): SP68_08065.
3-(Methylthio)propanoate <=> 3-(Methylthio)propanoyl-CoA. ATP + 3-(Methylthio)propanoate + CoA <=> AMP + Diphosphate + 3-(Methylthio)propanoyl-CoA (R10820, EC 6.2.1.44). Catalysed by 3-(methylthio)propionyl---CoA ligase: SP68_24180.
Nitrate <=> Nitrite. Nitrate + Hydroquinone <=> Nitrite + Quinone + H2O (R09497, EC 1.7.5.1). Catalysed by nitrate reductase / nitrite oxidoreductase, alpha subunit: SP68_04710; nitrate reductase / nitrite oxidoreductase, beta subunit: SP68_04705; nitrate reductase gamma subunit: SP68_04695.
Acetaldehyde <=> Acetate. Acetaldehyde + NAD+ + H2O <=> Acetate + NADH + H+ (R00710, EC 1.2.1.3). Catalysed by aldehyde dehydrogenase (NAD+): SP68_08255.
Acetaldehyde <=> Acetate. Acetaldehyde + NADP+ + H2O <=> Acetate + NADPH + H+ (R00711, EC 1.2.1.-). Catalysed by aldehyde dehydrogenase: SP68_09110.
Acetylene <=> Ethylene. Acetylene + Reduced ferredoxin + 2 H+ + ATP + H2O <=> Ethylene + Oxidized ferredoxin + ADP + Orthophosphate (R05496, EC 1.18.6.1). Catalysed by nitrogenase molybdenum-iron protein alpha chain: SP68_06270; nitrogenase iron protein NifH: SP68_06265; nitrogenase molybdenum-iron protein beta chain: SP68_06275.
Ethylene glycol <=> Glycolaldehyde. Ethylene glycol + NAD+ <=> Glycolaldehyde + NADH + H+ (R01781, EC 1.1.1.77). Catalysed by lactaldehyde reductase: SP68_09945.
Glycolaldehyde <=> Glycolate. Glycolaldehyde + NAD+ + H2O <=> Glycolate + NADH + H+ (R01333, EC 1.2.1.21). Catalysed by lactaldehyde dehydrogenase / glycolaldehyde dehydrogenase: SP68_00910.
Glycolate <=> Glyoxylate. Glycolate + NADP+ <=> Glyoxylate + NADPH + H+ (R00465, EC 1.1.1.79). Catalysed by glyoxylate/hydroxypyruvate/2-ketogluconate reductase: SP68_13735; glyoxylate/hydroxypyruvate reductase: SP68_09060, SP68_23825.
Succinate + 2-Hydroxy-2,4-pentadienoate <=> 2-Hydroxy-6-oxonona-2,4-diene-1,9-dioate. 2-Hydroxy-2,4-pentadienoate + Succinate <=> 2-Hydroxy-6-oxonona-2,4-diene-1,9-dioate + H2O (R02603, EC 3.7.1.14). Catalysed by 2-hydroxy-6-oxonona-2,4-dienedioate hydrolase: SP68_04230.
(S)-Malate <=> Glyoxylate. (S)-Malate + CoA <=> Acetyl-CoA + H2O + Glyoxylate (R00472, EC 2.3.3.9). Catalysed by malate synthase: SP68_16095.
Pyruvate <=> Phosphoenolpyruvate. ATP + Pyruvate <=> ADP + Phosphoenolpyruvate (R00200, EC 2.7.1.40). Catalysed by pyruvate kinase: SP68_04295, SP68_05540.
Pyruvate <=> Acetyl-CoA. Pyruvate + CoA + NAD+ <=> Acetyl-CoA + CO2 + NADH + H+ (R00209, EC 1.2.1.104). Catalysed by pyruvate dehydrogenase E1 component: SP68_19055; dihydrolipoyl dehydrogenase: SP68_19065, SP68_19795; pyruvate dehydrogenase E2 component (dihydrolipoyllysine-residue acetyltransferase): aceF (SP68_19060), SP68_19800.
Pyruvate <=> Acetyl-CoA. Acetyl-CoA + Formate <=> CoA + Pyruvate (R00212, EC 2.3.1.54). Catalysed by formate C-acetyltransferase: SP68_05070, SP68_23220.
Pyruvate + Succinate semialdehyde <=> 2,4-Dihydroxyhept-2-enedioate. Succinate semialdehyde + Pyruvate <=> 2,4-Dihydroxyhept-2-enedioate (R01647, EC 4.1.2.52). Catalysed by 4-hydroxy-2-oxoheptanedioate aldolase: SP68_18055.
Succinate semialdehyde <=> Succinate. Succinate semialdehyde + NAD+ + H2O <=> Succinate + NADH + H+ (R00713, EC 1.2.1.16, 1.2.1.24). Catalysed by succinate-semialdehyde dehydrogenase / glutarate-semialdehyde dehydrogenase: SP68_17965, SP68_19760, gabD; succinate-semialdehyde dehydrogenase: SP68_01665.
Succinate semialdehyde <=> Succinate. Succinate semialdehyde + NADP+ + H2O <=> Succinate + NADPH + H+ (R00714, EC 1.2.1.16, 1.2.1.79). Catalysed by succinate-semialdehyde dehydrogenase / glutarate-semialdehyde dehydrogenase: SP68_17965, SP68_19760, gabD; succinate-semialdehyde dehydrogenase: SP68_01665.
(S)-3-Hydroxybutanoyl-CoA <=> Acetoacetyl-CoA. (S)-3-Hydroxybutanoyl-CoA + NADP+ <=> Acetoacetyl-CoA + NADPH + H+ (R01976, EC 1.1.1.157). Catalysed by 3-hydroxybutyryl-CoA dehydrogenase: SP68_00745, SP68_03880.
4-Methylcatechol <=> 3-Methyl-cis,cis-hexadienedioate. 4-Methylcatechol + Oxygen <=> 3-Methyl-cis,cis-hexadienedioate (R05299, EC 1.13.11.1). Catalysed by catechol 1,2-dioxygenase: SP68_02910.
3-Methyl-cis,cis-hexadienedioate <=> 3-Methylmuconolactone (R09229, EC 5.5.1.1). Catalysed by muconate cycloisomerase: SP68_02920.
L-Glutamate <=> L-Glutamine. 2 L-Glutamate + NADP+ <=> L-Glutamine + 2-Oxoglutarate + NADPH + H+ (R00114, EC 1.4.1.13). Catalysed by glutamate synthase (NADPH) large chain: SP68_12275; glutamate synthase (NADPH) small chain: SP68_12280.
L-Glutamate <=> 2-Oxoglutarate. L-Glutamate + NAD+ + H2O <=> 2-Oxoglutarate + Ammonia + NADH + H+ (R00243, EC 1.4.1.3). Catalysed by glutamate dehydrogenase (NAD(P)+): SP68_00865.
2-Oxoglutarate <=> Succinyl-CoA. 2-Oxoglutarate + CoA + NAD+ <=> Succinyl-CoA + CO2 + NADH + H+ (R08549, EC 1.2.1.105). Catalysed by 2-oxoglutarate dehydrogenase E1 component: SP68_22225; dihydrolipoyl dehydrogenase: SP68_19065, SP68_19795; 2-oxoglutarate dehydrogenase E2 component (dihydrolipoamide succinyltransferase): SP68_22230.
4-Aminobutanoate <=> Succinate semialdehyde. 4-Aminobutanoate + 2-Oxoglutarate <=> Succinate semialdehyde + L-Glutamate (R01648, EC 2.6.1.19). Catalysed by 4-aminobutyrate aminotransferase: SP68_13275; 4-aminobutyrate aminotransferase / (S)-3-amino-2-methylpropionate transaminase / 5-aminovalerate transaminase: SP68_19755.
L-Glutamate <=> L-Glutamyl-tRNA(Glu). tRNA(Glu) + L-Glutamate + ATP <=> L-Glutamyl-tRNA(Glu) + Diphosphate + AMP (R05578, EC 6.1.1.17). Catalysed by glutamyl-tRNA synthetase: SP68_07830.
L-Glutamyl-tRNA(Glu) <=> (S)-4-Amino-5-oxopentanoate. L-Glutamyl-tRNA(Glu) + NADPH + H+ <=> (S)-4-Amino-5-oxopentanoate + tRNA(Glu) + NADP+ (R04109, EC 1.2.1.70). Catalysed by glutamyl-tRNA reductase: SP68_04815.
(S)-4-Amino-5-oxopentanoate <=> 5-Aminolevulinate. 5-Aminolevulinate <=> (S)-4-Amino-5-oxopentanoate (R02272, EC 5.4.3.8). Catalysed by glutamate-1-semialdehyde 2,1-aminomutase: SP68_19315.
5-Aminolevulinate <=> Porphobilinogen. 2 5-Aminolevulinate <=> Porphobilinogen + 2 H2O (R00036, EC 4.2.1.24). Catalysed by porphobilinogen synthase: SP68_20055.
Porphobilinogen <=> Hydroxymethylbilane. 4 Porphobilinogen + H2O <=> Hydroxymethylbilane + 4 Ammonia (R00084, EC 2.5.1.61). Catalysed by hydroxymethylbilane synthase: SP68_15645.
Hydroxymethylbilane <=> Uroporphyrinogen III. Hydroxymethylbilane <=> Uroporphyrinogen III + H2O (R03165, EC 4.2.1.75). Catalysed by uroporphyrinogen-III synthase: SP68_15640.
Uroporphyrinogen III <=> Precorrin 2. 2 S-Adenosyl-L-methionine + Uroporphyrinogen III <=> 2 S-Adenosyl-L-homocysteine + Precorrin 2 (R03194, EC 2.1.1.107). Catalysed by uroporphyrin-III C-methyltransferase / precorrin-2 dehydrogenase / sirohydrochlorin ferrochelatase: SP68_09760, SP68_12915; uroporphyrin-III C-methyltransferase: SP68_15635.
Precorrin 2 <=> Sirohydrochlorin. Precorrin 2 + NAD+ <=> Sirohydrochlorin + NADH + H+ (R03947, EC 1.3.1.76). Catalysed by uroporphyrin-III C-methyltransferase / precorrin-2 dehydrogenase / sirohydrochlorin ferrochelatase: SP68_09760, SP68_12915.
Isocitrate <=> Glyoxylate. Isocitrate <=> Succinate + Glyoxylate (R00479, EC 4.1.3.1). Catalysed by isocitrate/methylisocitrate lyase: SP68_16100.
3-Phospho-D-glycerate <=> 3-Phosphonooxypyruvate. 3-Phospho-D-glycerate + NAD+ <=> 3-Phosphonooxypyruvate + NADH + H+ (R01513, EC 1.1.1.95). Catalysed by D-3-phosphoglycerate dehydrogenase / 2-oxoglutarate reductase: SP68_09400, SP68_10895, SP68_21730.
Glycerone phosphate <=> Methylglyoxal. Glycerone phosphate <=> Methylglyoxal + Orthophosphate (R01016, EC 4.2.3.3). Catalysed by methylglyoxal synthase: SP68_23475.
D-Ribose 5-phosphate <=> 5-Phospho-alpha-D-ribose 1-diphosphate. ATP + D-Ribose 5-phosphate <=> AMP + 5-Phospho-alpha-D-ribose 1-diphosphate (R01049, EC 2.7.6.1). Catalysed by ribose-phosphate pyrophosphokinase: SP68_04830.
Glutaconyl-1-CoA <=> Crotonoyl-CoA. Glutaconyl-1-CoA <=> Crotonoyl-CoA + CO2 (R03028, EC 1.3.8.6, 7.2.4.5). Catalysed by carboxybiotin decarboxylase: SP68_12335, SP68_18585.
L-Serine <=> O-Acetyl-L-serine. L-Serine + Acetyl-CoA <=> O-Acetyl-L-serine + CoA (R00586, EC 2.3.1.30). Catalysed by serine O-acetyltransferase: SP68_06075, SP68_13920.
Hydrogen sulfide + O-Acetyl-L-serine <=> Acetate + L-Cysteine. O-Acetyl-L-serine + Hydrogen sulfide <=> L-Cysteine + Acetate (R00897, EC 2.5.1.47). Catalysed by cysteine synthase: SP68_07885, SP68_20525.
L-Serine <=> 5,10-Methylenetetrahydromethanopterin. L-Serine + 5,6,7,8-Tetrahydromethanopterin <=> 5,10-Methylenetetrahydromethanopterin + Glycine + H2O (R09099, EC 2.1.2.1). Catalysed by glycine hydroxymethyltransferase: SP68_08445.
2-Phospho-D-glycerate <=> 3-Phospho-D-glycerate (R01518, EC 5.4.2.11, 5.4.2.12). Catalysed by 2,3-bisphosphoglycerate-dependent phosphoglycerate mutase: gpmA (SP68_22355); 2,3-bisphosphoglycerate-independent phosphoglycerate mutase: SP68_13945; 2,3-bisphosphoglycerate-dependent phosphoglycerate mutase: SP68_18405.
alpha-D-Glucose 6-phosphate <=> beta-D-Fructose 6-phosphate (R02740, EC 5.3.1.9). Catalysed by glucose-6-phosphate isomerase: SP68_16195.
Toluate <=> cis-1,2-Dihydroxy-4-methylcyclohexa-3,5-diene-1-carboxylate. Toluate + Oxygen + NADPH + H+ <=> cis-1,2-Dihydroxy-4-methylcyclohexa-3,5-diene-1-carboxylate + NADP+ (R05291, EC 1.14.12.-). Catalysed by benzoate/toluate 1,2-dioxygenase subunit alpha: SP68_02905; benzoate/toluate 1,2-dioxygenase subunit beta: SP68_02900; benzoate/toluate 1,2-dioxygenase reductase component: SP68_02895.
cis-1,2-Dihydroxy-4-methylcyclohexa-3,5-diene-1-carboxylate <=> 4-Methylcatechol. cis-1,2-Dihydroxy-4-methylcyclohexa-3,5-diene-1-carboxylate + NADP+ <=> 4-Methylcatechol + CO2 + NADPH + H+ (R05293, EC 1.3.1.67). Catalysed by dihydroxycyclohexadiene carboxylate dehydrogenase: benD.
4-Hydroxybenzoate <=> Phenol. 4-Hydroxybenzoate <=> Phenol + CO2 (R01238, EC 4.1.1.61). Catalysed by vanillate/4-hydroxybenzoate decarboxylase subunit C: SP68_09670; flavin prenyltransferase: SP68_07555, SP68_09675; vanillate/4-hydroxybenzoate decarboxylase subunit D: SP68_09665.
3,4-Dihydroxybenzoate <=> 3-Carboxy-cis,cis-muconate. 3,4-Dihydroxybenzoate + Oxygen <=> 3-Carboxy-cis,cis-muconate (R01631, EC 1.13.11.3). Catalysed by protocatechuate 3,4-dioxygenase, alpha subunit: SP68_03270; protocatechuate 3,4-dioxygenase, beta subunit: SP68_03265.
Formate <=> CO2. Formate + NAD+ <=> H+ + CO2 + NADH (R00519, EC 1.17.1.9). Catalysed by formate dehydrogenase major subunit: SP68_15060, SP68_15065; formate dehydrogenase iron-sulfur subunit: SP68_15055; formate dehydrogenase subunit gamma: SP68_15050.
4-Hydroxybenzoate <=> 3,4-Dihydroxybenzoate. 4-Hydroxybenzoate + Oxygen + NADPH + H+ <=> 3,4-Dihydroxybenzoate + NADP+ + H2O (R01298, EC 1.14.13.2). Catalysed by p-hydroxybenzoate 3-monooxygenase: SP68_18240.
Benzoate <=> (1R,6S)-1,6-Dihydroxycyclohexa-2,4-diene-1-carboxylate. Benzoate + NADPH + H+ + Oxygen <=> (1R,6S)-1,6-Dihydroxycyclohexa-2,4-diene-1-carboxylate + NADP+ (R05622, EC 1.14.12.10). Catalysed by benzoate/toluate 1,2-dioxygenase subunit alpha: SP68_02905; benzoate/toluate 1,2-dioxygenase subunit beta: SP68_02900; benzoate/toluate 1,2-dioxygenase reductase component: SP68_02895.
S-(Hydroxymethyl)glutathione <=> S-Formylglutathione. S-(Hydroxymethyl)glutathione + NAD+ <=> S-Formylglutathione + NADH + H+ (R06983, EC 1.1.1.284). Catalysed by S-(hydroxymethyl)glutathione dehydrogenase / alcohol dehydrogenase: SP68_03285.
S-Formylglutathione <=> Formate. S-Formylglutathione + H2O <=> Formate + Glutathione (R00527, EC 3.1.2.12). Catalysed by S-formylglutathione hydrolase: SP68_06920.
3-Hydroxybenzaldehyde <=> 3-Hydroxybenzoate. 3-Hydroxybenzaldehyde + NAD+ + H2O <=> 3-Hydroxybenzoate + NADH + H+ (R07667, EC 1.2.1.28). Catalysed by benzaldehyde dehydrogenase (NAD): SP68_03130.
4-Hydroxybenzaldehyde <=> 4-Hydroxybenzoate. 4-Hydroxybenzaldehyde + NAD+ + H2O <=> 4-Hydroxybenzoate + NADH + H+ (R01293, EC 1.2.1.28). Catalysed by benzaldehyde dehydrogenase (NAD): SP68_03130.
D-Gluconic acid <=> 6-Phospho-D-gluconate. ATP + D-Gluconic acid <=> ADP + 6-Phospho-D-gluconate (R01737, EC 2.7.1.12). Catalysed by gluconokinase: gntK (SP68_13155), idnK (SP68_18655).
D-Gluconic acid <=> 2-Keto-D-gluconic acid. D-Gluconic acid + NADP+ <=> 2-Keto-D-gluconic acid + NADPH + H+ (R01739, EC 1.1.1.215). Catalysed by glyoxylate/hydroxypyruvate/2-ketogluconate reductase: SP68_13735.
D-Gluconic acid <=> 2-Keto-D-gluconic acid. D-Gluconic acid + FAD <=> 2-Keto-D-gluconic acid + FADH2 (R01741, EC 1.1.99.3). Catalysed by gluconate 2-dehydrogenase alpha chain: SP68_04020; gluconate 2-dehydrogenase gamma chain: SP68_04025; gluconate 2-dehydrogenase (acceptor) , cytochrome c subunit: SP68_04015.
2-Dehydro-3-deoxy-D-gluconate <=> (4S)-4,6-Dihydroxy-2,5-dioxohexanoate. 2-Dehydro-3-deoxy-D-gluconate + NAD+ <=> (4S)-4,6-Dihydroxy-2,5-dioxohexanoate + NADH + H+ (R01542, EC 1.1.1.127). Catalysed by 2-dehydro-3-deoxy-D-gluconate 5-dehydrogenase: SP68_10455, SP68_25220.
L-Aspartate 4-semialdehyde <=> (2S,4S)-4-Hydroxy-2,3,4,5-tetrahydrodipicolinate. L-Aspartate 4-semialdehyde + Pyruvate <=> (2S,4S)-4-Hydroxy-2,3,4,5-tetrahydrodipicolinate + H2O (R10147, EC 4.3.3.7). Catalysed by 4-hydroxy-tetrahydrodipicolinate synthase: SP68_01625, SP68_03950, SP68_05745, SP68_08140, SP68_15135, SP68_17185, SP68_24795.
L-2,4-Diaminobutanoate <=> 1,3-Diaminopropane. L-2,4-Diaminobutanoate <=> 1,3-Diaminopropane + CO2 (R07650, EC 4.1.1.86). Catalysed by L-2,4-diaminobutyrate decarboxylase: SP68_02590.
2-Oxohept-3-enedioate <=> 2,4-Dihydroxyhept-2-enedioate. 2-Oxohept-3-enedioate + H2O <=> 2,4-Dihydroxyhept-2-enedioate (R04132, EC 4.2.1.-). Catalysed by 2-oxo-hept-3-ene-1,7-dioate hydratase: SP68_18060.
3-Hydroxypimeloyl-CoA <=> 3-Oxopimeloyl-CoA. 3-Hydroxypimeloyl-CoA + NAD+ <=> 3-Oxopimeloyl-CoA + NADH + H+ (R05305, EC 1.1.1.35). Catalysed by 3-hydroxyacyl-CoA dehydrogenase / enoyl-CoA hydratase / 3-hydroxybutyryl-CoA epimerase: SP68_07690; 3-hydroxyacyl-CoA dehydrogenase / enoyl-CoA hydratase / 3-hydroxybutyryl-CoA epimerase / enoyl-CoA isomerase: SP68_15825.
3-Oxopimeloyl-CoA <=> Glutaryl-CoA. 3-Oxopimeloyl-CoA + CoA <=> Glutaryl-CoA + Acetyl-CoA (R05586, EC 2.3.1.16). Catalysed by acetyl-CoA acyltransferase: fadI, fadA.
5-Hydroxyisourate <=> 5-Hydroxy-2-oxo-4-ureido-2,5-dihydro-1H-imidazole-5-carboxylate. 5-Hydroxyisourate + H2O <=> 5-Hydroxy-2-oxo-4-ureido-2,5-dihydro-1H-imidazole-5-carboxylate (R06601, EC 3.5.2.17). Catalysed by 5-hydroxyisourate hydrolase: SP68_01825, SP68_20920.
5-Hydroxy-2-oxo-4-ureido-2,5-dihydro-1H-imidazole-5-carboxylate <=> (S)-Allantoin. 5-Hydroxy-2-oxo-4-ureido-2,5-dihydro-1H-imidazole-5-carboxylate <=> (S)-Allantoin + CO2 (R06604, EC 4.1.1.97). Catalysed by 2-oxo-4-hydroxy-4-carboxy-5-ureidoimidazoline decarboxylase: SP68_01820.
(S)-Allantoin <=> Allantoate. (S)-Allantoin + H2O <=> Allantoate (R02425, EC 3.5.2.5). Catalysed by allantoinase: SP68_02495.
Urea <=> HCO3- + Ammonia. Urea + 2 H2O <=> HCO3- + 2 Ammonia (R13420, EC 3.5.1.5). Catalysed by urease subunit alpha: SP68_11395; urease subunit beta: SP68_11390; urease subunit gamma: SP68_11385.
Ammonia <=> L-Glutamine. ATP + L-Glutamate + Ammonia <=> ADP + Orthophosphate + L-Glutamine (R00253, EC 6.3.1.2). Catalysed by glutamine synthetase: SP68_15000.
Allantoate <=> (S)-Ureidoglycine. Allantoate + H2O <=> (S)-Ureidoglycine + Ammonia + CO2 (R02423, EC 3.5.3.9). Catalysed by allantoate deiminase: SP68_02310.
(S)-Allantoin <=> (R)(-)-Allantoin (R03925, EC 5.1.99.3). Catalysed by allantoin racemase: SP68_02500.
Urate <=> 5-Hydroxyisourate. Urate + NADH + H+ + Oxygen <=> 5-Hydroxyisourate + NAD+ + H2O (R09514, EC 1.14.13.113). Catalysed by FAD-dependent urate hydroxylase: SP68_01810.
Dimethyl sulfide <=> Dimethyl sulfoxide. Dimethyl sulfide + Menaquinone + H2O <=> Dimethyl sulfoxide + Menaquinol (R09501, EC 1.8.5.3). Catalysed by anaerobic dimethyl sulfoxide reductase subunit A: SP68_23195; anaerobic dimethyl sulfoxide reductase subunit B: SP68_01300, SP68_23200; anaerobic dimethyl sulfoxide reductase subunit C: SP68_23205.
Acrylic acid <=> Acrylamide. Acrylic acid + Ammonia <=> Acrylamide + H2O (R05551, EC 3.5.1.4). Catalysed by amidase: SP68_01995.
Acrylamide <=> Acrylonitrile. Acrylamide <=> Acrylonitrile + H2O (R05379, EC 4.2.1.84). Catalysed by nitrile hydratase subunit beta: SP68_01985.
3'-Phosphoadenylyl sulfate <=> Adenylyl sulfate. 3'-Phosphoadenylyl sulfate + H2O <=> Adenylyl sulfate + Orthophosphate (R00508, EC 3.1.3.7). Catalysed by 3'(2'), 5'-bisphosphate nucleotidase: SP68_17140.
O-Succinyl-L-homoserine + Hydrogen sulfide <=> L-Homocysteine + Succinate (R01288, EC 2.5.1.48). Catalysed by cystathionine gamma-synthase: SP68_15305.
3-Oxoadipate <=> 3-Oxoadipyl-CoA. Succinyl-CoA + 3-Oxoadipate <=> Succinate + 3-Oxoadipyl-CoA (R02990, EC 2.8.3.6). Catalysed by 3-oxoadipate CoA-transferase, alpha subunit: SP68_01105; 3-oxoadipate CoA-transferase, beta subunit: SP68_01110.
Nitrogen <=> Ammonia. 16 ATP + Nitrogen + 8 Reduced ferredoxin + 8 H+ + 16 H2O <=> 16 Orthophosphate + 16 ADP + 8 Oxidized ferredoxin + 2 Ammonia + Hydrogen (R05185, EC 1.18.6.1). Catalysed by nitrogenase molybdenum-iron protein alpha chain: SP68_06270; nitrogenase iron protein NifH: SP68_06265; nitrogenase molybdenum-iron protein beta chain: SP68_06275.
Thiosulfate <=> Sulfite. Thiosulfate + Cyanide ion <=> Sulfite + Thiocyanate (R01931, EC 2.8.1.1). Catalysed by thiosulfate/3-mercaptopyruvate sulfurtransferase: SP68_08345; thiosulfate sulfurtransferase: SP68_13100.
Parapyruvate <=> Pyruvate. Parapyruvate <=> 2 Pyruvate (R00008, EC 4.1.3.17). Catalysed by 4-hydroxy-4-methyl-2-oxoglutarate aldolase: SP68_14470.
D-Glucose 1-phosphate <=> UDP-glucose. UTP + D-Glucose 1-phosphate <=> Diphosphate + UDP-glucose (R00289, EC 2.7.7.9). Catalysed by UTP--glucose-1-phosphate uridylyltransferase: SP68_04645, SP68_06535.
UDP-glucose <=> UDP-glucuronate. UDP-glucose + H2O + 2 NAD+ <=> UDP-glucuronate + 2 NADH + 2 H+ (R00286, EC 1.1.1.22). Catalysed by UDPglucose 6-dehydrogenase: SP68_06460.
4-Carboxy-4-hydroxy-2-oxoadipate <=> Pyruvate + Oxaloacetate. 4-Carboxy-4-hydroxy-2-oxoadipate <=> Oxaloacetate + Pyruvate (R00350, EC 4.1.3.17). Catalysed by 4-hydroxy-4-methyl-2-oxoglutarate aldolase: SP68_14470.
O-Phospho-L-serine <=> L-Serine. O-Phospho-L-serine + H2O <=> L-Serine + Orthophosphate (R00582, EC 3.1.3.3). Catalysed by phosphoserine phosphatase: SP68_18370.
(R)-Lactate <=> Pyruvate. (R)-Lactate + NAD+ <=> Pyruvate + NADH + H+ (R00704, EC 1.1.1.28). Catalysed by D-lactate dehydrogenase (quinone): SP68_06795; D-lactate dehydrogenase: SP68_00605.
Ethanol <=> Acetaldehyde. Ethanol + NADP+ <=> Acetaldehyde + NADPH + H+ (R00746, EC 1.1.1.2). Catalysed by alcohol/geraniol dehydrogenase (NADP+): SP68_17505; alcohol dehydrogenase (NADP+): SP68_14345.
Ethanol <=> Acetaldehyde. Ethanol + NAD+ <=> Acetaldehyde + NADH + H+ (R00754, EC 1.1.1.1). Catalysed by S-(hydroxymethyl)glutathione dehydrogenase / alcohol dehydrogenase: SP68_03285; alcohol dehydrogenase: SP68_08015; acetaldehyde dehydrogenase / alcohol dehydrogenase: SP68_04630; alcohol dehydrogenase, propanol-preferring: SP68_02810; alcohol dehydrogenase: SP68_15170.
D-Fructose 1-phosphate <=> Glycerone phosphate. D-Fructose 1-phosphate <=> Glycerone phosphate + D-Glyceraldehyde (R02568, EC 4.1.2.13). Catalysed by fructose-bisphosphate aldolase, class II: SP68_10925, SP68_15095, SP68_20225; fructose-bisphosphate aldolase, class I: SP68_06685.
D-Glucose 1-phosphate <=> alpha-D-Glucose. D-Glucose 1-phosphate + H2O <=> alpha-D-Glucose + Orthophosphate (R00947, EC 3.1.3.10). Catalysed by glucose-1-phosphatase: SP68_23680; glucose-1-phosphatase: SP68_15010.
